One subsystem of Path2Models BMID000000142790, a genome-scale metabolic model of Enterococcus faecium NRRL B-2354: 8 reactions and 7 genes.
The model assigns no subsystems; reactions are grouped by the KEGG pathway of their KEGG reaction, so a group may be only a fragment of its pathway. Arrows are two-way because the pipeline did not curate directions.

1. ATP:thiamine-diphosphate phosphotransferase, EC 2.7.4.15, 2.7.6.2
   Thiamin triphosphate + ADP ⇌ ATP + Thiamine diphosphate  (intracellular)
   Genes: M7W_2572

2. ATP:thiamine diphosphotransferase, EC 2.7.6.2
   H(+) + AMP + Thiamine diphosphate ⇌ ATP + Thiamine  (intracellular)
   Genes: M7W_2572

3. Thiamin-triphosphate phosphohydrolase, EC 3.6.1.28
   Thiamin triphosphate + H2O ⇌ H(+) + Thiamine diphosphate + phosphate  (intracellular)
   Genes: M7W_2572

4. L-cysteine:[ThiI] sulfurtransferase, EC 2.8.1.7
   L-cysteine zwitterion + [Enzyme]-cysteine ⇌ L-alanine zwitterion + [Enzyme]-S-sulfanylcysteine  (intracellular)
   Genes: M7W_2199 or M7W_714 or M7W_739

5. R07461
   [Enzyme]-S-sulfanylcysteine + C15813 ⇌ C15814  (intracellular)
   Genes: M7W_2198

6. ATP:4-amino-2-methyl-5-phosphomethylpyrimidine phosphotransferase, EC 2.7.4.7
   2-Methyl-4-amino-5-hydroxymethylpyrimidine diphosphate + ADP ⇌ ATP + 4-amino-2-methyl-5-phosphonatomethylpyrimidine(2-)  (intracellular)
   Genes: M7W_1573

7. ATP:4-amino-5-hydroxymethyl-2-methylpyrimidine 5-phosphotransferase, EC 2.7.1.49
   H(+) + ADP + 4-amino-2-methyl-5-phosphonatomethylpyrimidine(2-) ⇌ ATP + 4-amino-5-hydroxymethyl-2-methylpyrimidine  (intracellular)
   Genes: M7W_1573

8. 1-Deoxy-D-xylulose-5-phosphate pyruvate-lyase (carboxylating), EC 2.2.1.7
   H(+) + pyruvate + D-glyceraldehyde 3-phosphate ⇌ CO(2) + 1-deoxy-D-xylulose 5-phosphate(2-)  (intracellular)
   Genes: M7W_1956

Subsystem: Thiamine metabolism